Organism: Rattus norvegicus
Category: Metabolic

Reactions
1. NADH + Dihydroxyacetone phosphate + Hydrogen Ion => NAD + Glycerol 3-phosphate; catalyst: Glycerol-3-phosphate dehydrogenase [NAD(+)], cytoplasmic (Gpd1l)
2. Palmityl-CoA + Glycerol 3-phosphate => Coenzyme A + LPA(16:0/0:0); catalyst: Glycerol-3-phosphate acyltransferase 2, mitochondrial (Gpat2)
3. Transport: LPA(16:0/0:0) [Mitochondrial Outer Membrane] => LPA(16:0/0:0) [Endoplasmic Reticulum Membrane]
4. Eicosanoyl-CoA + LPA(16:0/0:0) => Coenzyme A + PA(16:0/20:0); catalyst: 1-acylglycerol-3-phosphate O-acyltransferase 1
5. Water + PA(16:0/20:0) => DG(16:0/20:0/0:0) + Phosphate; catalyst: Lipin 2
6. DG(16:0/20:0/0:0) + Gondoyl-CoA => Coenzyme A + TG(16:0/20:0/20:1(11Z))[iso6]; catalyst: Diacylglycerol O-acyltransferase (Dgat1)

Linked pathways
Glycolysis via Dihydroxyacetone phosphate

Proteins
Glycerol-3-phosphate dehydrogenase [NAD(+)] (Gpd1l, D3ZAP9); Glycerol-3-phosphate acyltransferase 2, mitochondrial (Gpat2, D3ZI76); 1-acylglycerol-3-phosphate O-acyltransferase 1; Lipin 2; Diacylglycerol O-acyltransferase 1 (Dgat1, Q9ERM3)

Metabolites
Coenzyme A; DG(16:0/20:0/0:0); Dihydroxyacetone phosphate; Eicosanoyl-CoA; Glycerol 3-phosphate; Gondoyl-CoA; Hydrogen Ion; LPA(16:0/0:0); NAD; NADH; PA(16:0/20:0); Palmityl-CoA; Phosphate; TG(16:0/20:0/20:1(11Z))[iso6]; Water

Summary
A triglyceride (TG, triacylglycerol, TAG, or triacylglyceride) is an ester derived from glycerol and three fatty acids. Triglycerides are the main constituents of body fat in humans and other animals, as well as vegetable fat. They are also present in the blood to enable the bidirectional transference of adipose fat and blood glucose from the liver, and are a major component of human skin oils (Wikipedia). De novo biosynthesis of triglycerides is also known as the phosphatidic acid pathway, and it is mainly associated with the liver and adipose tissue. All membrane-localized enzymes are coloured dark green in the image. First, dihydroxyacetone phosphate (or glycerone phosphate) from glycolysis is used by the cytosolic enzyme glycerol-3-phosphate dehydrogenase [NAD(+)] to synthesize sn-glycerol 3-phosphate. Second, the mitochondrial outer membrane enzyme glycerol-3-phosphate acyltransferase esterifies an acyl-group to the sn-1 position of sn-glycerol 3-phosphate to form 1-acyl-sn-glycerol 3-phosphate (lysophosphatidic acid or LPA). The next three steps are localized to the endoplasmic reticulum membrane. The enzyme 1-acyl-sn-glycerol-3-phosphate acyltransferase converts LPA into phosphatidic acid (1,2-diacyl-sn-glycerol 3-phosphate) by esterifying an acyl-group to the sn-2 position of the glycerol backbone. Next, magnesium-dependent phosphatidate phosphatase catalyzes the conversion of phosphatidic acid into diacylglycerol. Last, the enzyme diacylglycerol O-acyltransferase synthesizes triacylglycerol from diacylglycerol and a fatty acyl-CoA.

Pathway: De Novo Triacylglycerol Biosynthesis TG(16:0/20:0/20:1(11Z)) (SMP0089333, PW090353)